GCA_003269275.1 (dienerlab/2026_strain_course): TCA cycle VIII (Chlamydia)
Organism: an organism or community that the file does not name
7 reactions and 2 genes.

1. L-Aspartate:2-oxoglutarate aminotransferase, EC 2.6.1.1, 2.6.1.57, 2.6.1.27
   2-Oxoglutarate + L-Aspartate ⇌ L-Glutamate + Oxaloacetate  (cytosol)
   Genes: QLTS01000001_1_201 or QLTS01000001_1_240

2. L-Phenylalanine:2-oxoglutarate aminotransferase, EC 2.6.1.1, 2.6.1.57, 2.6.1.27
   2-Oxoglutarate + L-Phenylalanine ⇌ L-Glutamate + Phenylpyruvate  (cytosol)
   Genes: QLTS01000001_1_201 or QLTS01000001_1_240

3. L-Tyrosine:2-oxoglutarate aminotransferase, EC 2.6.1.1, 2.6.1.57, 2.6.1.27
   2-Oxoglutarate + L-Tyrosine ⇌ L-Glutamate + p-hydroxyphenylpyruvate  (cytosol)
   Genes: QLTS01000001_1_201 or QLTS01000001_1_240

4. L-Cysteine:2-oxoglutarate aminotransferase, EC 2.6.1.1, 2.6.1.57, 2.6.1.27
   2-Oxoglutarate + L-Cysteine ⇌ L-Glutamate + Mercaptopyruvate  (cytosol)
   Genes: QLTS01000001_1_201 or QLTS01000001_1_240

5. L-Cysteate:2-oxoglutarate aminotransferase, EC 2.6.1.1, 2.6.1.57, 2.6.1.27
   2-Oxoglutarate + L-Cysteate ⇌ L-Glutamate + 3-Sulfopyruvate  (cytosol)
   Genes: QLTS01000001_1_201 or QLTS01000001_1_240

6. 3-Sulfino-L-alanine:2-oxoglutarate aminotransferase, EC 2.6.1.1, 2.6.1.57, 2.6.1.27
   2-Oxoglutarate + 3-Sulfinoalanine ⇌ L-Glutamate + 3-Sulfinopyruvate  (cytosol)
   Genes: QLTS01000001_1_201 or QLTS01000001_1_240

7. L-erythro-4-Hydroxyglutamate:2-oxoglutarate aminotransferase, EC 2.6.1.1, 2.6.1.57, 2.6.1.27
   2-Oxoglutarate + (2S,4R)-2-amino-4-hydroxypentanedioate ⇌ L-Glutamate + (2R)-2-hydroxy-4-oxopentanedioate  (cytosol)
   Genes: QLTS01000001_1_201 or QLTS01000001_1_240

Genes: QLTS01000001_1_201, QLTS01000001_1_240